One subsystem of AGORA2 Enterococcus faecium E2134, a genome-scale metabolic model of Enterococcus faecium E2134, version 2.01: 11 reactions and 11 genes.

- D-ribulose 5-phosphate(2-) <-> D-Arabinose 5-phosphate in the cytosol. arabinose-5-phosphate isomerase (EC 5.3.1.13), encoded by OKE_RS17740. MetaNetX MNXR300.
- L-arabinitol + NADP+ <-> L-arabinose + H+ + NADPH in the cytosol. L-arabinitol:NADP oxidoreductase (EC 1.1.1.21), encoded by OKE_RS09175. MetaNetX MNXR757.
- L-arabinose <-> L-Ribulose in the cytosol. L-arabinose isomerase (EC 5.3.1.4), encoded by OKE_RS06780. MetaNetX MNXR5440.
- D-glucuronate <-> D-Fructuronate in the cytosol. glucuronate isomerase (D-glucuronate) (EC 5.3.1.12), encoded by OKE_RS19045. MetaNetX MNXR2849.
- D-Mannonate + NAD+ <-> D-Fructuronate + H+ + NADH in the cytosol. Mannonate oxidoreductase (EC 1.1.1.57), encoded by OKE_RS10945. MetaNetX MNXR3421.
- D-Galacturonate <-> D-Tagaturonate in the cytosol. glucuronate isomerase (D-galacturonate) (EC 5.3.1.12), encoded by OKE_RS19045. MetaNetX MNXR84894.
- D-Altronate + NAD+ <-> H+ + NADH + D-Tagaturonate in the cytosol. tagaturonate reductase (EC 1.1.1.58), encoded by OKE_RS19055. MetaNetX MNXR4977.
- D-Mannonate -> 2-Dehydro-3-deoxy-D-gluconate + H2O in the cytosol. D-mannonate hydrolyase (EC 4.2.1.8), encoded by OKE_RS10940. MetaNetX MNXR3617.
- 2-Dehydro-3-deoxy-D-gluconate + ATP -> 2-Dehydro-3-deoxy-D-gluconate 6-phosphate + ADP + H+ in the cytosol. 2-dehydro-3-deoxygluconokinase (EC 2.7.1.178, 2.7.1.45), encoded by OKE_RS12975.
- L-Ribulose 5-phosphate <-> L-Xylulose 5-phosphate in the cytosol. L-ribulose-5-phosphate 3-epimerase (EC 5.1.3.22, 5.-.-.-), encoded by 1138919.3.2354_38.peg. MetaNetX MNXR5347.
- L-Ribulose 5-phosphate <-> D-xylulose 5-phosphate(2-) in the cytosol. L-ribulose-phosphate 4-epimerase (EC 5.1.3.4), encoded by OKE_RS06775 or OKE_RS09055. MetaNetX MNXR4588.

Subsystem: Pentose and glucuronate interconversions